Path2Models BMID000000141150: Riboflavin metabolism
Organism: Candidatus Nitrospira defluvii
13 reactions and 14 genes.
The model assigns no subsystems; reactions are grouped by the KEGG pathway of their KEGG reaction, so a group may be only a fragment of its pathway. Arrows are two-way because the pipeline did not curate directions.

1. ATP:FMN adenylyltransferase (MNXR55426_i), EC 2.7.7.2
   H(+) + ATP + flavin mononucleotide <-> diphosphate(3-) + FAD  (intracellular)
   Genes: NIDE2740 or MetaCyc_GI4U_2693_MONOMER

2. GTP 7,8-8,9-dihydrolase (diphosphate-forming) (MNXR2835_i), EC 3.5.4.25
   3 H2O + GTP <-> 2 H(+) + diphosphate(3-) + formate + 2,5-diamino-4-hydroxy-6-(5-phosphonatoribosylamino)pyrimidine(3-)  (intracellular)
   Genes: NIDE1383 or MetaCyc_GI4U_1365_MONOMER

3. 2,5-Diamino-6-hydroxy-4-(5-phosphoribosylamino)-pyrimidine 2-aminohydrolase (MNXR1583_i), EC 3.5.4.26
   H(+) + H2O + 2,5-diamino-4-hydroxy-6-(5-phosphonatoribosylamino)pyrimidine(3-) <-> NH4(+) + 5-amino-6-(5-phospho-D-ribosylamino)uracil  (intracellular)
   Genes: NIDE1635 or MetaCyc_GI4U_1607_MONOMER

4. 5-amino-6-(5-phosphoribitylamino)uracil:NADP+ 1'-oxidoreductase (MNXR745_i), EC 1.1.1.193
   H(+) + 5-amino-6-(5-phospho-D-ribosylamino)uracil + NADPH <-> 5-amino-6-(5-phospho-D-ribitylamino)uracil + NADP(+)  (intracellular)
   Genes: NIDE1635 or MetaCyc_GI4U_1607_MONOMER

5. R07280 (MNXR4352_i), EC 3.1.3.-
   5-amino-6-(D-ribitylamino)uracil + phosphate <-> 5-amino-6-(5-phospho-D-ribitylamino)uracil + H2O  (intracellular)

6. FMNH2:NADP+ oxidoreductase (MNXR55424_i), EC 1.5.1.-, 1.5.1.29, 1.5.1.38, 1.5.1.39
   2 H(+) + flavin mononucleotide + NADPH <-> FMNH2 + NADP(+)  (intracellular)
   Genes: MetaCyc_GI4U_711_MONOMER

7. R09083 (MNXR18583_i), EC 1.14.99.40
   5,6-dimethylbenzimidazole + H2O + D-erythrose 4-phosphate(2-) <-> FMNH2 + dioxygen  (intracellular)
   Genes: NIDE2104 or NIDE2667

8. D-ribulose 5-phosphate formate-lyase (L-3,4-dihydroxybutan-2-one 4-phosphate-forming) (MNXR55201_i), EC 4.1.99.12
   H(+) + 1-deoxy-L-glycero-tetrulose 4-phosphate + formate <-> D-ribulose 5-phosphate(2-)  (intracellular)
   Genes: NIDE1383 or MetaCyc_GI4U_1365_MONOMER

9. riboflavin-5-phosphate phosphohydrolase (acid optimum) (MNXR54973_i), EC 3.1.3.-, 3.1.3.2
   H2O + flavin mononucleotide <-> riboflavin + phosphate  (intracellular)
   Genes: NIDE2215

10. ATP:riboflavin 5'-phosphotransferase (MNXR55877_i), EC 2.7.1.26
   H(+) + flavin mononucleotide + ADP <-> riboflavin + ATP  (intracellular)
   Genes: NIDE2740 or MetaCyc_GI4U_2693_MONOMER

11. 6,7-Dimethyl-8-(1-D-ribityl)lumazine:6,7-dimethyl-8-(1-D-ribityl)lumazine 2,3-butanediyltransferase (MNXR4584_i), EC 2.5.1.9
   H(+) + riboflavin + 5-amino-6-(D-ribitylamino)uracil <-> H(+) + 2 6,7-dimethyl-8-(1-D-ribityl)lumazine  (intracellular)
   Genes: NIDE1641 or MetaCyc_GI4U_1366_MONOMER or MetaCyc_GI4U_1613_MONOMER

12. 5-amino-6-(D-ribitylamino)uracil butanedionetransferase (MNXR55878_i), EC 2.5.1.78, 2.5.1.9
   H(+) + 6,7-dimethyl-8-(1-D-ribityl)lumazine + 2 H2O + phosphate <-> H(+) + 1-deoxy-L-glycero-tetrulose 4-phosphate + 5-amino-6-(D-ribitylamino)uracil  (intracellular)
   Genes: NIDE1384 or MetaCyc_GI4U_1366_MONOMER

13. CTP:riboflavin 5'-phosphotransferase (MNXR57281_i), EC 2.7.1.161
   H(+) + CDP + flavin mononucleotide <-> riboflavin + CTP(3-)  (intracellular)
   Genes: NIDE2740

Genes: NIDE1383, MetaCyc_GI4U_1365_MONOMER, NIDE2740, MetaCyc_GI4U_2693_MONOMER, NIDE2215, NIDE1635, MetaCyc_GI4U_1607_MONOMER, NIDE1384, MetaCyc_GI4U_1366_MONOMER, NIDE1641, MetaCyc_GI4U_1613_MONOMER, NIDE2104, NIDE2667, MetaCyc_GI4U_711_MONOMER